Alternate Carbon Metabolism in Acholeplasma axanthum ATCC 25176
Subsystem of EMBL GEMs Acholeplasma axanthum ATCC 25176, a genome-scale metabolic model of Acholeplasma axanthum ATCC 25176. It holds 55 reactions and 41 genes.
The model file names no subsystems; reactions are grouped by the subsystem or pathway that their identifiers have in BiGG, VMH, KEGG or MetaCyc, so a group may be only a fragment of its pathway.

1. N-acetylmuramate 6-phosphate hydrolase, EC 4.2.1.126
   N-acetylmuramate 6-phosphate + H2O → N-Acetyl-D-glucosamine 6-phosphate + D-Lactate  (cytosol)
   Genes: WP_026390372.1

2. N-acetylglucosamine-6-phosphate deacetylase, EC 3.5.1.25
   N-Acetyl-D-glucosamine 6-phosphate + H2O → Acetate + D-Glucosamine 6-phosphate  (cytosol)
   Genes: WP_026390941.1

3. Glucosamine-6-phosphate deaminase, EC 3.5.99.6
   D-Glucosamine 6-phosphate + H2O → D-Fructose 6-phosphate + Ammonium  (cytosol)
   Genes: WP_026390336.1

4. D-fructose 6-phosphate phosphatase
   D-Fructose 6-phosphate + H2O → D-Fructose + Phosphate  (cytosol)
   Genes: WP_026390848.1 or WP_026390943.1

5. Hexokinase (D-fructose:ATP), EC 2.7.1.4
   ATP + D-Fructose → ADP + D-Fructose 6-phosphate + H+  (cytosol)
   Genes: WP_052589848.1

6. Xylose isomerase, EC 5.3.1.5
   D-Glucose ⇌ D-Fructose  (cytosol)
   Genes: WP_026390872.1

7. N-acetylmannosamine 6-phosphate epimerase, EC 5.1.3.9
   N-Acetyl-D-mannosamine 6-phosphate ⇌ N-Acetyl-D-glucosamine 6-phosphate  (cytosol)
   Genes: WP_026390331.1

8. Alcohol dehydrogenase (glycerol), EC 1.1.1.72
   D-Glyceraldehyde + H+ + NADH ⇌ Glycerol + NAD+  (cytosol)

9. Glycerol kinase, EC 2.7.1.30
   ATP + Glycerol → ADP + Glycerol 3-phosphate + H+  (cytosol)
   Genes: WP_026389956.1

10. Glycerol-3-phosphate dehydrogenase (NADP), EC 1.1.1.94
   Glycerol 3-phosphate + NADP+ ⇌ Dihydroxyacetone phosphate + H+ + NADPH  (cytosol)
   Genes: WP_052589651.1

11. Tagatose-bisphosphate aldolase, EC 4.1.2.40
   D-Tagatose 1,6-biphosphate ⇌ Dihydroxyacetone phosphate + Glyceraldehyde 3-phosphate  (cytosol)

12. Glycerol-3-phosphatase, EC 3.1.3.21
   Glycerol 3-phosphate + H2O → Glycerol + Phosphate  (cytosol)
   Genes: WP_026390848.1 or WP_026390943.1

13. Alcohol dehydrogenase (butanol), EC 1.1.1, 1.1.1.-
   NAD+ + Butanol ⇌ Butanal + H+ + NADH  (cytosol)
   Genes: WP_026390054.1

14. N-acetyl-D-mannosamine kinase, EC 2.7.1.60
   N-Acetyl-D-mannosamine + ATP → N-Acetyl-D-mannosamine 6-phosphate + ADP + H+  (cytosol)

15. L-fucose isomerase, EC 5.3.1.3
   D Arabinose ⇌ D-Ribulose  (cytosol)
   Genes: WP_026390028.1

16. 3,5-cyclic-nucleotide phosphodiesterase
   H2O + Cyclic diguanosine monophosphate → H+ + 5-Phosphoguanylyl(3->5)guanosine  (cytosol)
   Genes: WP_026390756.1 or WP_026390960.1 or WP_052589709.1 or WP_052589730.1 or WP_052590017.1 or WP_084156706.1

17. Beta-fructofuranosidase, EC 3.2.1.26
   H2O + Sucrose 6-phosphate → D-Fructose + D-Glucose 6-phosphate  (cytosol)
   Genes: WP_052589852.1

18. Phosphoglucomutase, EC 5.4.2.5
   D-Glucose 1-phosphate ⇌ D-Glucose 6-phosphate  (cytosol)
   Genes: WP_026390100.1

19. Alpha,alpha-trehalose-phosphate synthase (UDP-forming), EC 2.4.1.15
   D-Glucose 6-phosphate + UDPglucose → H+ + Alpha,alpha'-Trehalose 6-phosphate + UDP  (cytosol)

20. Trehalose-6-phosphate hydrolase, EC 3.2.1.93
   H2O + Alpha,alpha'-Trehalose 6-phosphate → D-Glucose 6-phosphate + D-Glucose  (cytosol)
   Genes: WP_026390227.1 or WP_026390290.1

21. A-galactosidase (melibiose), EC 3.2.1.22
   H2O + Melibiose → D-Galactose + D-Glucose  (cytosol)
   Genes: WP_026390292.1

22. Galactokinase, EC 2.7.1.6
   ATP + D-Galactose ⇌ ADP + Alpha-D-Galactose 1-phosphate + H+  (cytosol)
   Genes: WP_026391138.1

23. UDPglucose--hexose-1-phosphate uridylyltransferase, EC 2.7.7.12
   Alpha-D-Galactose 1-phosphate + UDPglucose ⇌ D-Glucose 1-phosphate + UDPgalactose  (cytosol)

24. UDPglucose 4-epimerase, EC 5.1.3.2
   UDPglucose ⇌ UDPgalactose  (cytosol)
   Genes: WP_026390099.1 or WP_035375568.1 or WP_052589684.1

25. Galactitol-1-phosphate dehydrogenase, EC 1.1.1.251, 1.1.1.
   Galactitol 1-phosphate + NAD+ ⇌ H+ + NADH + D-Tagatose 6-phosphate  (cytosol)

26. Phosphofructokinase, EC 2.7.1.56
   ATP + D-Tagatose 6-phosphate → ADP + H+ + D-Tagatose 1,6-biphosphate  (cytosol)
   Genes: WP_026390196.1

27. B-galactosidase, EC 3.2.1.23
   H2O + Lactose → D-Galactose + D-Glucose  (cytosol)
   Genes: WP_052589750.1

28. B-galactosidase, EC 3.2.1.23
   H2O + Lactose → D-Galactose + D-Glucose  (periplasm)
   Genes: WP_052589750.1

29. Lacaldehyde reductase (S-propane-1,2-diol forming), EC 1.1.1.77
   H+ + L-Lactaldehyde + NADH ⇌ (S)-Propane-1,2-diol + NAD+  (cytosol)
   Genes: WP_026390054.1 or WP_035375800.1

30. 2-Oxobutanoate formate lyase, EC 2.3.1.54
   2-Oxobutanoate + CoA → Formate + Propanoyl-CoA  (cytosol)
   Genes: WP_035375789.1 or (WP_026390718.1 and WP_035375789.1)

31. Phosphate acetyltransferase, EC 2.3.1.8
   Phosphate + Propanoyl-CoA → CoA + Propanoyl phosphate  (cytosol)

32. Propionate kinase, EC 2.7.2.15
   ADP + Propanoyl phosphate ⇌ ATP + Propionate (n-C3:0)  (cytosol)
   Genes: WP_026389971.1

33. Acetate-CoA ligase (ADP-forming), EC 6.2.1.13
   ATP + CoA + Propionate (n-C3:0) → ADP + Phosphate + Propanoyl-CoA  (cytosol)

34. Phosphoglycolate phosphatase, EC 3.1.3.18
   2-Phosphoglycolate + H2O → Glycolate + Phosphate  (cytosol)
   Genes: WP_026390559.1 or WP_084156705.1

35. Phosphomannomutase, EC 5.4.2.8
   D-Mannose 1-phosphate ⇌ D-Mannose 6-phosphate  (cytosol)
   Genes: WP_026389987.1

36. Mannose 6-phosphate phosphatase
   H2O + D-Mannose 6-phosphate → D-Mannose + Phosphate  (cytosol)
   Genes: WP_026390848.1 or WP_026390943.1

37. Hexokinase (D-mannose:ATP), EC 2.7.1.7
   ATP + D-Mannose → ADP + H+ + D-Mannose 6-phosphate  (cytosol)

38. Phosphopentomutase, EC 5.4.2, 5.4.2.2, 5.4.2.7
   Alpha-D-Ribose 1-phosphate ⇌ Alpha-D-Ribose 5-phosphate  (cytosol)
   Genes: WP_035375813.1

39. Ribose 5-phosphate phosphatase
   H2O + Alpha-D-Ribose 5-phosphate → Phosphate + D-Ribose  (cytosol)
   Genes: WP_026390848.1 or WP_026390943.1

40. Ribokinase, EC 2.7.1.15
   ATP + D-Ribose → ADP + H+ + Alpha-D-Ribose 5-phosphate  (cytosol)

41. Phosphopentomutase 2 (deoxyribose), EC 5.4.2.7
   2-Deoxy-D-ribose 1-phosphate ⇌ 2-Deoxy-D-ribose 5-phosphate  (cytosol)
   Genes: WP_035375813.1

42. Deoxyribose-phosphate aldolase, EC 4.1.2.4
   2-Deoxy-D-ribose 5-phosphate → Acetaldehyde + Glyceraldehyde 3-phosphate  (cytosol)
   Genes: WP_052590107.1

43. Aldehyde dehydrogenase (acetaldehyde, NAD), EC 1.2.1.5
   Acetaldehyde + H2O + NAD+ → Acetate + 2 H+ + NADH  (cytosol)
   Genes: WP_035375800.1

44. Sucrose hydrolyzing enzyme, EC 3.2.1.48
   H2O + Sucrose → D-Fructose + D-Glucose  (cytosol)
   Genes: WP_026390227.1 or WP_052589852.1

45. Xylose isomerase, EC 5.3.1.5
   D-Xylose ⇌ D-Xylulose  (cytosol)
   Genes: WP_026390872.1

46. Xylulokinase, EC 2.7.1.17
   ATP + D-Xylulose → ADP + H+ + D-Xylulose 5-phosphate  (cytosol)
   Genes: WP_026390871.1

47. Amylomaltase (maltotriose), EC 2.4.1.25
   Maltose + Maltotriose → D-Glucose + Maltotetraose  (cytosol)
   Genes: WP_026390293.1

48. Amylomaltase (maltotetraose), EC 2.4.1.25
   Maltose + Maltotetraose → D-Glucose + Maltopentaose  (cytosol)
   Genes: WP_026390293.1

49. Amylomaltase (maltopentaose), EC 2.4.1.25
   Maltose + Maltopentaose → D-Glucose + Maltohexaose  (cytosol)
   Genes: WP_026390293.1

50. Amylomaltase (maltohexaose), EC 2.4.1.25
   Maltose + Maltohexaose → D-Glucose + Maltoheptaose  (cytosol)
   Genes: WP_026390293.1

51. Maltodextrin glucosidase (maltoheptaose), EC 3.2.1.20
   H2O + Maltoheptaose → D-Glucose + Maltohexaose  (cytosol)
   Genes: WP_026390227.1 or WP_026390292.1

52. Maltodextrin glucosidase (maltohexaose), EC 3.2.1.20
   H2O + Maltohexaose → D-Glucose + Maltopentaose  (cytosol)
   Genes: WP_026390227.1 or WP_026390292.1

53. Maltodextrin glucosidase (maltopentaose), EC 3.2.1.74
   H2O + Maltopentaose → D-Glucose + Maltotetraose  (cytosol)
   Genes: WP_026390227.1 or WP_026390292.1

54. Maltodextrin glucosidase (maltotetraose)
   H2O + Maltotetraose → D-Glucose + Maltotriose  (cytosol)
   Genes: WP_026390227.1 or WP_026390292.1 or WP_035375649.1

55. Maltodextrin glucosidase (maltotriose), EC 3.2.1.20
   H2O + Maltotriose → D-Glucose + Maltose  (cytosol)
   Genes: WP_026390227.1 or WP_026390292.1 or WP_035375649.1

Genes: WP_026390372.1, WP_026390941.1, WP_026390054.1, WP_035375800.1, WP_026390293.1, WP_026390331.1, WP_026390028.1, WP_026390756.1, WP_026390960.1, WP_052589709.1, WP_052589730.1, WP_052590017.1, WP_084156706.1, WP_052590107.1, WP_026390848.1, WP_026390943.1, WP_052589852.1, WP_052589651.1, WP_026390336.1, WP_026391138.1, WP_026390292.1, WP_026389956.1, WP_052589848.1, WP_052589750.1, WP_026390227.1, WP_035375649.1, WP_035375789.1, WP_026390718.1, WP_026390196.1, WP_026390559.1, WP_084156705.1, WP_026390100.1, WP_026389987.1, WP_026389971.1, WP_035375813.1, WP_026390290.1, WP_026390099.1, WP_035375568.1, WP_052589684.1, WP_026390872.1, WP_026390871.1